One subsystem of output (mishakula-group/BioEMMA_article), a genome-scale metabolic model of an organism or community that the file does not name: 31 reactions and 14 genes.

- D-Glucose + NADP ⇌ H+ + NADPH + D-Glucono-1,4-lactone in the cytosol. D-Glucose:NADP+ 1-oxidoreductase (EC 1.1.1.119, 1.1.1.360), no gene assigned.
- beta-D-Glucose + NADP ⇌ H+ + NADPH + D-Glucono-1,4-lactone in the cytosol. D-Glucose:NADP+ 1-oxidoreductase (EC 1.1.1.119, 1.1.1.360), no gene assigned.
- NADP + ALPHA-D-GLUCOSE ⇌ H+ + NADPH + D-Glucono-1,4-lactone in the cytosol. D-Glucose:NADP+ 1-oxidoreductase (EC 1.1.1.119, 1.1.1.360), no gene assigned.
- 2-Phospho-D-glycerate ⇌ H2O + Phosphoenolpyruvate in the cytosol. 2-phospho-D-glycerate hydro-lyase (phosphoenolpyruvate-forming) (EC 4.2.1.11), encoded by BJKHBEAE_00831.
- H+ + ADP + Phosphoenolpyruvate → Pyruvate + ATP in the cytosol. ATP:pyruvate 2-O-phosphotransferase (EC 2.7.1.40), encoded by BJKHBEAE_00134 or BJKHBEAE_00313.
- 2-Dehydro-3-deoxy-D-galactonate 6-phosphate ⇌ Pyruvate + Glyceraldehyde3-phosphate in the cytosol. 2-dehydro-3-deoxy-D-galactonate-6-phosphate D-glyceraldehyde-3-phosphate-lyase (pyruvate-forming) (EC 4.1.2.55, 4.1.2.14), encoded by BJKHBEAE_00139.
- 2-Keto-3-deoxy-6-phosphogluconate ⇌ Pyruvate + Glyceraldehyde3-phosphate in the cytosol. 2-dehydro-3-deoxy-D-gluconate-6-phosphate D-glyceraldehyde-3-phosphate-lyase (EC 4.1.2.55, 4.1.2.14), encoded by BJKHBEAE_00139.
- (2R)-2-hydroxy-4-oxopentanedioate ⇌ Pyruvate + Glyoxalate in the cytosol. D-4-Hydroxy-2-oxoglutarate glyoxylate-lyase (EC 4.1.2.55, 4.1.2.14), encoded by BJKHBEAE_00139.
- H2O + NADP + Glyceraldehyde3-phosphate → 2 H+ + NADPH + 3-Phosphoglycerate in the cytosol. D-glyceraldehyde 3-phosphate:NADP+ oxidoreductase (EC 1.2.1.9), encoded by BJKHBEAE_00715 or BJKHBEAE_02900 or BJKHBEAE_03328 or BJKHBEAE_03969 or BJKHBEAE_04001 or BJKHBEAE_04169.
- 2-Phospho-D-glycerate ⇌ 3-Phosphoglycerate in the cytosol. 2-Phospho-D-glycerate 2,3-phosphomutase (EC 5.4.2.12), encoded by BJKHBEAE_00648 or BJKHBEAE_02165.
- H2O + NAD + Glyceraldehyde3-phosphate → 2 H+ + NADH + 3-Phosphoglycerate in the cytosol. glyceraldehyde-3-phosphate dehydrogenase [NAD] (EC 1.2.1.90), no gene assigned.
- H+ + Phosphoenolpyruvate + GDP → Pyruvate + GTP in the cytosol. GTP:pyruvate 2-O-phosphotransferase (EC 2.7.1.40), encoded by BJKHBEAE_00134 or BJKHBEAE_00313.
- H+ + Phosphoenolpyruvate + CDP → Pyruvate + CTP in the cytosol. CTP:pyruvate 2-O-phosphotransferase (EC 2.7.1.40), encoded by BJKHBEAE_00134 or BJKHBEAE_00313.
- H+ + UDP + Phosphoenolpyruvate → Pyruvate + UTP in the cytosol. UTP:pyruvate 2-O-phosphotransferase (EC 2.7.1.40), encoded by BJKHBEAE_00134 or BJKHBEAE_00313.
- H+ + Phosphoenolpyruvate + IDP → Pyruvate + ITP in the cytosol. ITP:pyruvate 2-O-phosphotransferase (EC 2.7.1.40), encoded by BJKHBEAE_00134 or BJKHBEAE_00313.
- H+ + Phosphoenolpyruvate + dADP → Pyruvate + dATP in the cytosol. dATP:pyruvate 2-O-phosphotransferase (EC 2.7.1.40), encoded by BJKHBEAE_00134 or BJKHBEAE_00313.
- H+ + Phosphoenolpyruvate + dGDP → Pyruvate + dGTP in the cytosol. dGTP:pyruvate 2-O-phosphotransferase (EC 2.7.1.40), encoded by BJKHBEAE_00134 or BJKHBEAE_00313.
- H+ + Phosphoenolpyruvate + NDP → Pyruvate + NTP in the cytosol. NTP:pyruvate O2-phosphotransferase (EC 2.7.1.40), encoded by BJKHBEAE_00134 or BJKHBEAE_00313.
- beta-D-Glucose + NADP ⇌ H+ + NADPH + Gluconolactone in the cytosol. beta-D-Glucose:NADP+ 1-oxoreductase (EC 1.1.1.119, 1.1.1.360), no gene assigned.
- H2O + Gluconolactone → H+ + GLCN in the cytosol. D-Glucono-1,5-lactone lactonohydrolase (EC 3.1.1.17), no gene assigned.
- GLCN → H2O + 2-keto-3-deoxygluconate in the cytosol. D-gluconate hydro-lyase (2-dehydro-3-deoxy-D-gluconate-forming) (EC 4.2.1.140, 4.2.1.39), encoded by BJKHBEAE_00412.
- ATP + 2-keto-3-deoxygluconate → H+ + ADP + 2-Keto-3-deoxy-6-phosphogluconate in the cytosol. ATP:2-dehydro-3-deoxy-D-gluconate 6-phosphotransferase (EC 2.7.1.178, 2.7.1.45), encoded by BJKHBEAE_03030.
- ATP + 2-keto-3-deoxygluconate → H+ + ADP + 2-Dehydro-3-deoxy-D-galactonate 6-phosphate in the cytosol. ATP:2-dehydro-3-deoxy-D-gluconate 6-phosphotransferase (EC 2.7.1.178, 2.7.1.45), encoded by BJKHBEAE_03030.
- H2O [cytosol] + Gluconolactone [cytosol] → GLCN [cytosol] + H+ [extracellular space]. gluconolactonase (EC 3.1.1.17), no gene assigned.
- NADP + ALPHA-D-GLUCOSE ⇌ H+ + NADPH + Gluconolactone in the cytosol. D-glucose:NADP+ 1-oxidoreductase (EC 1.1.1.119, 1.1.1.360), no gene assigned.
- H2O + L-Arabinono-1,5-lactone → H+ + L-Arabinonate in the cytosol. L-Arabinono-1,5-lactone lactonohydrolase (EC 3.1.1.17), no gene assigned.
- H2O + L-Gulonolactone ⇌ H+ + Gulonate in the cytosol. L-Gulono-1,4-lactone lactonohydrolase (EC 3.1.1.17), no gene assigned.
- H2O + 2-Oxepanone → H+ + 6-Hydroxyhexanoate in the cytosol. epsilon-Caprolactone lactonohydrolase (EC 3.1.1.17), no gene assigned.
- 3-Phospho-D-erythronate ⇌ H2O + Phosphoenol-4-deoxy-3-tetrulosonate in the cytosol. 3-Phospho-D-erythronate hydro-lyase (EC 4.2.1.11), encoded by BJKHBEAE_00831.
- H2O + Dehydroascorbate → 2,3-Dioxo-L-gulonate in the cytosol. L-Dehydroascorbate lactonohydrolase (EC 3.1.1.17), no gene assigned.
- D-Glucose + NADP → H+ + NADPH + Gluconolactone in the cytosol. D-glucose:NADP+ 1-oxidoreductase (EC 1.1.1.119, 1.1.1.360), no gene assigned.

Genes: BJKHBEAE_00134, BJKHBEAE_00313, BJKHBEAE_00831, BJKHBEAE_00715, BJKHBEAE_02900, BJKHBEAE_03328, BJKHBEAE_03969, BJKHBEAE_04001, BJKHBEAE_04169, BJKHBEAE_00139, BJKHBEAE_00648, BJKHBEAE_02165, BJKHBEAE_00412, BJKHBEAE_03030

Subsystem: Entner-Doudoroff pathway III (semi-phosphorylative)